# Cardiolipin Biosynthesis CL(i-14:0/i-21:0/i-22:0/i-22:0) (PW558666)

Organism: Mus musculus
Category: Metabolic
Propagated by homology from PW510028

## Description
Cardiolipin (CL) is an important component of the inner mitochondrial membrane where it constitutes about 20% of the total lipid composition. It is essential for the optimal function of numerous enzymes that are involved in mitochondrial energy metabolism (Wikipedia). Cardiolipin biosynthesis occurs mainly in the mitochondria, but there also exists an alternative synthesis route for CDP-diacylglycerol that takes place in the endoplasmic reticulum. This second route may supplement this pathway. All membrane-localized enzymes are coloured dark green in the image. First, dihydroxyacetone phosphate (or glycerone phosphate) from glycolysis is used by the cytosolic enzyme glycerol-3-phosphate dehydrogenase [NAD(+)] to synthesize sn-glycerol 3-phosphate. Second, the mitochondrial outer membrane enzyme glycerol-3-phosphate acyltransferase esterifies an acyl-group to the sn-1 position of sn-glycerol 3-phosphate to form 1-acyl-sn-glycerol 3-phosphate (lysophosphatidic acid or LPA). Third, the enzyme 1-acyl-sn-glycerol-3-phosphate acyltransferase converts LPA into phosphatidic acid (PA or 1,2-diacyl-sn-glycerol 3-phosphate) by esterifying an acyl-group to the sn-2 position of the glycerol backbone. PA is then transferred to the inner mitochondrial membrane to continue cardiolipin synthesis. Fourth, magnesium-dependent phosphatidate cytidylyltransferase catalyzes the conversion of PA into CDP-diacylglycerol. Fifth, CDP-diacylglycerol--glycerol-3-phosphate 3-phosphatidyltransferase synthesizes phosphatidylglycerophosphate (PGP). Sixth, phosphatidylglycerophosphatase and protein-tyrosine phosphatase dephosphorylates PGP to form phosphatidylglycerol (PG). Last, cardiolipin synthase catalyzes the synthesis of cardiolipin by transferring a phosphatidyl group from a second CDP-diacylglycerol to PG. It requires a divalent metal cation cofactor.

## Proteins
Glycerol-3-phosphate dehydrogenase [NAD(+)], cytoplasmic (Gpd1, P13707); Glycerol-3-phosphate dehydrogenase [NAD(+)], cytoplasmic (Gpd1, Q5DTS5); 1-Acyl-sn-glycerol-3-phosphate acyltransferase epsilon (Agpat5, Q9D1E8); 1-acyl-sn-glycerol-3-phosphate acyltransferase epsilon (Agpat5, Q8CGN6); Phosphatidate cytidylyltransferase 2 (Cds2, Q99L43); Phosphatidate cytidylyltransferase 2 (Cds2, Q6NSU1); CDP-diacylglycerol--glycerol-3-phosphate 3-phosphatidyltransferase, mitochondrial (Pgs1, Q8BHF7); CDP-diacylglycerol--glycerol-3-phosphate 3-phosphatidyltransferase, mitochondrial (Pgs1, Q8R4R7); Phosphatidylglycerophosphatase and protein-tyrosine phosphatase 1 (Ptpmt1, Q66GT5); Phosphatidylglycerophosphatase and protein-tyrosine phosphatase 1 (Ptpmt1, Q9D622); Glycerol-3-phosphate acyltransferase; Cardiolipin synthase

## Genes in the diagram
Gpam, Crls1

## Metabolites
CDP-DG(i-14:0/i-21:0); CDP-DG(i-22:0/i-22:0); Coenzyme A; Cytidine monophosphate; Cytidine triphosphate; Dihydroxyacetone phosphate; Glycerol 3-phosphate; Hydrogen Ion; Isoheneicosanoyl-CoA; Isotetradecanoyl-CoA; LysoPA(i-14:0/0:0); NAD; NADH; PG(16:0/16:0); Phosphate; Pyrophosphate; Water

## Reactions among these elements
1. Dihydroxyacetone phosphate + NADH => Glycerol 3-phosphate + NAD; catalysed by Glycerol-3-phosphate dehydrogenase [NAD(+)], cytoplasmic (Gpd1)
2. Isotetradecanoyl-CoA + Glycerol 3-phosphate => Coenzyme A + LysoPA(i-14:0/0:0); catalysed by Glycerol-3-phosphate acyltransferase